De Novo Triacylglycerol Biosynthesis TG(20:1(11Z)/24:0/24:0) (SMP0091742, PW092763)

Organism: Rattus norvegicus
Category: Metabolic

Description
A triglyceride (TG, triacylglycerol, TAG, or triacylglyceride) is an ester derived from glycerol and three fatty acids. Triglycerides are the main constituents of body fat in humans and other animals, as well as vegetable fat. They are also present in the blood to enable the bidirectional transference of adipose fat and blood glucose from the liver, and are a major component of human skin oils (Wikipedia). De novo biosynthesis of triglycerides is also known as the phosphatidic acid pathway, and it is mainly associated with the liver and adipose tissue. All membrane-localized enzymes are coloured dark green in the image. First, dihydroxyacetone phosphate (or glycerone phosphate) from glycolysis is used by the cytosolic enzyme glycerol-3-phosphate dehydrogenase [NAD(+)] to synthesize sn-glycerol 3-phosphate. Second, the mitochondrial outer membrane enzyme glycerol-3-phosphate acyltransferase esterifies an acyl-group to the sn-1 position of sn-glycerol 3-phosphate to form 1-acyl-sn-glycerol 3-phosphate (lysophosphatidic acid or LPA). The next three steps are localized to the endoplasmic reticulum membrane. The enzyme 1-acyl-sn-glycerol-3-phosphate acyltransferase converts LPA into phosphatidic acid (1,2-diacyl-sn-glycerol 3-phosphate) by esterifying an acyl-group to the sn-2 position of the glycerol backbone. Next, magnesium-dependent phosphatidate phosphatase catalyzes the conversion of phosphatidic acid into diacylglycerol. Last, the enzyme diacylglycerol O-acyltransferase synthesizes triacylglycerol from diacylglycerol and a fatty acyl-CoA.

Proteins
Glycerol-3-phosphate dehydrogenase [NAD(+)] (Gpd1l, D3ZAP9); Glycerol-3-phosphate acyltransferase 2, mitochondrial (Gpat2, D3ZI76); 1-acylglycerol-3-phosphate O-acyltransferase 1; Lipin 2; Diacylglycerol O-acyltransferase 1 (Dgat1, Q9ERM3)

Metabolites
Coenzyme A; DG(20:1(11Z)/24:0/0:0); Dihydroxyacetone phosphate; Glycerol 3-phosphate; Gondoyl-CoA; Hydrogen Ion; LPA(20:1(11Z)/0:0); NAD; NADH; PA(20:1(11Z)/24:0); Phosphate; TG(20:1(11Z)/24:0/24:0); Tetracosanoyl-CoA; Water

Reactions
1. NADH + Dihydroxyacetone phosphate + Hydrogen Ion => NAD + Glycerol 3-phosphate; catalysed by Glycerol-3-phosphate dehydrogenase [NAD(+)], cytoplasmic (Gpd1l)
2. Gondoyl-CoA + Glycerol 3-phosphate => Coenzyme A + LPA(20:1(11Z)/0:0); catalysed by Glycerol-3-phosphate acyltransferase 2, mitochondrial (Gpat2)
3. Transport: LPA(20:1(11Z)/0:0) [Mitochondrial Outer Membrane] => LPA(20:1(11Z)/0:0) [Endoplasmic Reticulum Membrane]
4. Tetracosanoyl-CoA + LPA(20:1(11Z)/0:0) => Coenzyme A + PA(20:1(11Z)/24:0); catalysed by 1-acylglycerol-3-phosphate O-acyltransferase 1
5. Water + PA(20:1(11Z)/24:0) => DG(20:1(11Z)/24:0/0:0) + Phosphate; catalysed by Lipin 2
6. Tetracosanoyl-CoA + DG(20:1(11Z)/24:0/0:0) => Coenzyme A + TG(20:1(11Z)/24:0/24:0); catalysed by Diacylglycerol O-acyltransferase (Dgat1)

Linked pathways
Glycolysis via Dihydroxyacetone phosphate